m9-EX_glc_e7.44-EX_h2o2_e0.5-oxidative_stress_60minContext_Model (extrevaro/e-merlin): Murein Biosynthesis
Organism: Pseudomonas putida KT2440
12 reactions and 11 genes.
The model file names no subsystems; reactions are grouped by the subsystem or pathway that their identifiers have in BiGG, VMH, KEGG or MetaCyc, so a group may be only a fragment of its pathway.

- H2O + Two linked disacharide pentapeptide and tripeptide murein units (uncrosslinked, middle of chain) => D-Alanine + Two linked disacharide tetrapeptide and tripeptide murein units (uncrosslinked, middle of chain) in the periplasm. Murein D,D-carboxypeptidase (murein5p3p) (periplasm) (EC 3.4.16.4), encoded by PP_2098 or PP_4803.
- 2 Undecaprenyl-diphospho-N-acetylmuramoyl-(N-acetylglucosamine)-L-ala-D-glu-meso-2,6-diaminopimeloyl-D-ala-D-ala [cytosol] => 2 H+ [cytosol] + Two linked disacharide pentapeptide murein units (uncrosslinked, middle of chain) [periplasm] + 2 Undecaprenyl diphosphate [cytosol]. Murein polymerizing transglycosylase, encoded by (PP_0572 and PP_0601 and PP_1336) or (PP_0601 and PP_1336 and PP_4683) or (PP_0601 and PP_1336 and PP_5084) or (PP_0601 and PP_1336 and PP_5107).
- Two linked disacharide pentapeptide murein units (uncrosslinked, middle of chain) => D-Alanine + Two disacharide linked murein units, pentapeptide crosslinked tetrapeptide (A2pm->D-ala) (middle of chain) in the periplasm. Murein crosslinking transpeptidase 1A:(A2pm->D-ala) (periplasm), encoded by PP_1331 or PP_3741 or PP_4683 or PP_4807 or PP_5084.
- H2O + Two disacharide linked murein units, pentapeptide crosslinked tetrapeptide (A2pm->D-ala) (middle of chain) => D-Alanine + Two disacharide linked murein units, tetrapeptide corsslinked tetrapeptide (A2pm->D-ala) (middle of chain) in the periplasm. Murein D,D-carboxypeptidase (murein5px4p) (periplasm) (EC 3.4.16.4), encoded by PP_2098 or PP_4803.
- H2O + Two disacharide linked murein units, pentapeptide crosslinked tetrapeptide (A2pm->D-ala) (middle of chain) => D-Alanyl-D-alanine + Two disacharide linked murein units, tripeptide crosslinked tetrapeptide (A2pm->D-ala) (middle of chain) in the periplasm. Murein L,D-carboxypeptidase (murein5px4p) (periplasm) (EC 3.4.17.13), no gene assigned.
- Two linked disacharide pentapeptide murein units (uncrosslinked, middle of chain) => D-Alanyl-D-alanine + Two disacharide linked murein units, pentapeptide corsslinked tripeptide (A2pm->A2pm) (middle of chain) in the periplasm. Murein crosslinking transpeptidase 1B:(A2pm->A2pm) (periplasm), encoded by PP_4683 or PP_5084.
- H2O + Two disacharide linked murein units, pentapeptide corsslinked tripeptide (A2pm->A2pm) (middle of chain) => D-Alanyl-D-alanine + Two disacharide linked murein units, tripeptide crosslinked tripeptide (A2pm->A2pm) (middle of chain) in the periplasm. Murein L,D-carboxypeptidase (murein5px3p) (periplasm) (EC 3.4.17.13), no gene assigned.
- H2O + Two linked disacharide pentapeptide murein units (uncrosslinked, middle of chain) => D-Alanine + Two linked disacharide pentapeptide and tetrapeptide murein units (uncrosslinked, middle of chain) in the periplasm. Murein D,D-carboxypeptidase (murein5p5p) (periplasm) (EC 3.4.16.4), encoded by PP_2098 or PP_4803.
- H2O + Two linked disacharide pentapeptide and tetrapeptide murein units (uncrosslinked, middle of chain) => D-Alanine + Two linked disacharide tetrapeptide murein units (uncrosslinked, middle of chain) in the periplasm. Murein D,D-carboxypeptidase (murein5p4p) (periplasm) (EC 3.4.16.4), encoded by PP_2098 or PP_4803.
- Two linked disacharide pentapeptide murein units (uncrosslinked, middle of chain) [periplasm] + Undecaprenyl-diphospho-N-acetylmuramoyl-(N-acetylglucosamine)-L-ala-D-glu-meso-2,6-diaminopimeloyl-D-ala-D-ala [cytosol] => H+ [cytosol] + Three linked disacharide pentapeptide murein units (uncrosslinked, middle of chain) [periplasm] + Undecaprenyl diphosphate [cytosol]. Murein polymerizing transglycosylase 2 (three linked units), encoded by (PP_0572 and PP_0601 and PP_1336) or (PP_0601 and PP_1336 and PP_4683) or (PP_0601 and PP_1336 and PP_5084) or (PP_0601 and PP_1336 and PP_5107).
- Three linked disacharide pentapeptide murein units (uncrosslinked, middle of chain) => 2 D-Alanine + Three disacharide linked murein units (pentapeptide crosslinked tetrapeptide (A2pm->D-ala) tetrapeptide corsslinked tetrapeptide (A2pm->D-ala)) (middle of chain) in the periplasm. Murein crosslinking transpeptidase 1A:(A2pm->D-ala) (periplasm), encoded by PP_1331 or PP_3741 or PP_4683 or PP_5084.
- H2O + Three disacharide linked murein units (pentapeptide crosslinked tetrapeptide (A2pm->D-ala) tetrapeptide corsslinked tetrapeptide (A2pm->D-ala)) (middle of chain) => D-Alanine + Three disacharide linked murein units (tetrapeptide crosslinked tetrapeptide (A2pm->D-ala) & tetrapeptide corsslinked tetrapeptide (A2pm->D-ala)) (middle of chain) in the periplasm. Murein D,D-carboxypeptidase (murein5px4px4p) (periplasm) (EC 3.4.16.4), encoded by PP_2098 or PP_4803.